A KEGG organism pathway
Organism: Penaeus monodon (black tiger shrimp) (Eukaryotes > Animals > other Arthropods > Crustaceans)
Genes are placed on KEGG's reference pathway by orthology. The organism may not use every step.

## Reaction sequence 1
1) Glycine => 5-Aminolevulinate. Succinyl-CoA + Glycine <=> 5-Aminolevulinate + CoA + CO2 (R00830, EC 2.3.1.37). Catalysed by 5-aminolevulinate synthase: Alas (119578504).
2) 5-Aminolevulinate => Porphobilinogen. 2 5-Aminolevulinate <=> Porphobilinogen + 2 H2O (R00036, EC 4.2.1.24). Catalysed by porphobilinogen synthase: 119596094.
3) Porphobilinogen => Hydroxymethylbilane. 4 Porphobilinogen + H2O <=> Hydroxymethylbilane + 4 Ammonia (R00084, EC 2.5.1.61). Catalysed by hydroxymethylbilane synthase: l(3)02640 (119599018).
4) Hydroxymethylbilane => Uroporphyrinogen III. Hydroxymethylbilane <=> Uroporphyrinogen III + H2O (R03165, EC 4.2.1.75). Catalysed by uroporphyrinogen-III synthase: 119585099.
5) Uroporphyrinogen III => Coproporphyrinogen III. Uroporphyrinogen III <=> Coproporphyrinogen III + 4 CO2 (R03197, EC 4.1.1.37). Catalysed by uroporphyrinogen decarboxylase: Urod (119577230).
6) Coproporphyrinogen III => Protoporphyrinogen IX. Coproporphyrinogen III + Oxygen <=> Protoporphyrinogen IX + 2 CO2 + 2 H2O (R03220, EC 1.3.3.3). Catalysed by coproporphyrinogen III oxidase: Coprox (119580380).
7) Protoporphyrinogen IX => Protoporphyrin. Protoporphyrinogen IX + 3 Oxygen <=> Protoporphyrin + 3 Hydrogen peroxide (R03222, EC 1.3.3.4). Catalysed by protoporphyrinogen/coproporphyrinogen III oxidase: Ppox (119575266).
8) Protoporphyrin => Heme. Protoporphyrin + Fe2+ <=> Heme + 2 H+ (R00310, EC 4.98.1.1). Catalysed by protoporphyrin/coproporphyrin ferrochelatase: FeCH (119598963).

## Reaction sequence 2
1) UMP <=> UDP. ATP + UMP <=> ADP + UDP (R00158, EC 2.7.4.14). Catalysed by UMP-CMP kinase: 119586799, Dak1 (119587079).
2) UDP <=> UTP. ATP + UDP <=> ADP + UTP (R00156, EC 2.7.4.6). Catalysed by nucleoside-diphosphate kinase: nmdyn-D7 (119577776), 119591957.
3) UTP => CTP. ATP + UTP + Ammonia <=> ADP + Orthophosphate + CTP (R00571, EC 6.3.4.2). Catalysed by CTP synthase: Ctps (119591948). Alternatively: ATP + UTP + L-Glutamine + H2O <=> ADP + Orthophosphate + CTP + L-Glutamate (R00573, EC 6.3.4.2). Catalysed by CTP synthase: Ctps.
4) CTP <=> CDP. ATP + CDP <=> ADP + CTP (R00570, EC 2.7.4.6). Catalysed by nucleoside-diphosphate kinase: nmdyn-D7, 119591957.

## Reaction sequence 3
1) Tetrahydrofolate => 5,10-Methylenetetrahydrofolate. 5,10-Methylenetetrahydrofolate + Glycine + H2O <=> Tetrahydrofolate + L-Serine (R00945, EC 2.1.2.1). Catalysed by glycine hydroxymethyltransferase: 119581859, Shmt (119588500).
2) 5,10-Methylenetetrahydrofolate <=> 5,10-Methenyltetrahydrofolate. 5,10-Methylenetetrahydrofolate + NADP+ <=> 5,10-Methenyltetrahydrofolate + NADPH (R01220, EC 1.5.1.5). Catalysed by methylenetetrahydrofolate dehydrogenase (NADP+) / methenyltetrahydrofolate cyclohydrolase / formyltetrahydrofolate synthetase: pug (119594134). Alternatively: 5,10-Methylenetetrahydrofolate + NAD+ <=> 5,10-Methenyltetrahydrofolate + NADH (R01218, EC 1.5.1.15). Catalysed by methylenetetrahydrofolate dehydrogenase(NAD+) / 5,10-methenyltetrahydrofolate cyclohydrolase: Nmdmc (119585887).
3) 5,10-Methenyltetrahydrofolate <=> 10-Formyltetrahydrofolate. 5,10-Methenyltetrahydrofolate + H2O <=> 10-Formyltetrahydrofolate + H+ (R01655, EC 3.5.4.9). Catalysed by methylenetetrahydrofolate dehydrogenase (NADP+) / methenyltetrahydrofolate cyclohydrolase / formyltetrahydrofolate synthetase: pug; methylenetetrahydrofolate dehydrogenase(NAD+) / 5,10-methenyltetrahydrofolate cyclohydrolase: Nmdmc.
4) 10-Formyltetrahydrofolate => Tetrahydrofolate. Tetrahydrofolate + Formate + ATP <=> ADP + Orthophosphate + 10-Formyltetrahydrofolate (R00943, EC 6.3.4.3). Catalysed by methylenetetrahydrofolate dehydrogenase (NADP+) / methenyltetrahydrofolate cyclohydrolase / formyltetrahydrofolate synthetase: pug.

## Reaction sequence 4
1) Pantothenate => D-4'-Phosphopantothenate. ATP + Pantothenate <=> ADP + D-4'-Phosphopantothenate (R03018, EC 2.7.1.33). Catalysed by type II pantothenate kinase: fbl (119572187).
2) D-4'-Phosphopantothenate => (R)-4'-Phosphopantothenoyl-L-cysteine. ATP + D-4'-Phosphopantothenate + L-Cysteine <=> AMP + Diphosphate + (R)-4'-Phosphopantothenoyl-L-cysteine (R04230, EC 6.3.2.51). Catalysed by phosphopantothenate---cysteine ligase (ATP): Ppcs (119584523).
3) (R)-4'-Phosphopantothenoyl-L-cysteine => Pantetheine 4'-phosphate. (R)-4'-Phosphopantothenoyl-L-cysteine <=> Pantetheine 4'-phosphate + CO2 (R03269, EC 4.1.1.36). Catalysed by phosphopantothenoylcysteine decarboxylase: Ppcdc (119584578).
4) Pantetheine 4'-phosphate => Dephospho-CoA. ATP + Pantetheine 4'-phosphate <=> Diphosphate + Dephospho-CoA (R03035, EC 2.7.7.3). Catalysed by phosphopantetheine adenylyltransferase / dephospho-CoA kinase: Ppat-Dpck (119594557).
5) Dephospho-CoA => CoA. ATP + Dephospho-CoA <=> ADP + CoA (R00130, EC 2.7.1.24). Catalysed by phosphopantetheine adenylyltransferase / dephospho-CoA kinase: Ppat-Dpck.

## Reaction sequence 5
1) GTP => (8S)-3',8-Cyclo-7,8-dihydroguanosine 5'-triphosphate. GTP + S-Adenosyl-L-methionine + Reduced acceptor <=> (8S)-3',8-Cyclo-7,8-dihydroguanosine 5'-triphosphate + 5'-Deoxyadenosine + L-Methionine + Acceptor (R09394, EC 4.1.99.22). Catalysed by GTP 3',8-cyclase / cyclic pyranopterin monophosphate synthase: Mocs1 (119598479).
2) (8S)-3',8-Cyclo-7,8-dihydroguanosine 5'-triphosphate => Precursor Z. (8S)-3',8-Cyclo-7,8-dihydroguanosine 5'-triphosphate + H2O <=> Precursor Z + Diphosphate (R11372, EC 4.6.1.17). Catalysed by GTP 3',8-cyclase / cyclic pyranopterin monophosphate synthase: Mocs1.
3) Precursor Z => Molybdopterin. Precursor Z + 2 Thiocarboxy-[sulfur-carrier protein] <=> Molybdopterin + 2 Sulfur-carrier protein (R09395, EC 2.8.1.12). Catalysed by molybdopterin synthase catalytic subunit: 119574149.
4) Molybdopterin => Adenylated molybdopterin. ATP + Molybdopterin <=> Diphosphate + Adenylated molybdopterin (R09726, EC 2.7.7.75). Catalysed by gephyrin: cin (119591506).
5) Adenylated molybdopterin => Molybdoenzyme molybdenum cofactor. Adenylated molybdopterin + Molybdate <=> Molybdoenzyme molybdenum cofactor + AMP + H2O (R09735, EC 2.10.1.1). Catalysed by gephyrin: cin.

## Reaction sequence 6
1) Octanoyl-[acp] => [Glycine cleavage system H]-N6-octanoyl-L-lysine. Octanoyl-[acp] + Glycine cleavage system H <=> [Glycine cleavage system H]-N6-octanoyl-L-lysine + Acyl-carrier protein (R12428, EC 2.3.1.181). Catalysed by lipoyl(octanoyl) transferase 2: Lipt2 (119584498).
2) [Glycine cleavage system H]-N6-octanoyl-L-lysine => Dihydrolipoylprotein. [Glycine cleavage system H]-N6-octanoyl-L-lysine + [Fe-S] cluster scaffold protein carrying a [4Fe-4S]2+ cluster + 2 S-Adenosyl-L-methionine + 2 Reduced [2Fe-2S] ferredoxin + 8 H+ <=> Dihydrolipoylprotein + [Fe-S] cluster scaffold protein + 2 Hydrogen sulfide + 4 Fe2+ + 2 L-Methionine + 2 5'-Deoxyadenosine + 2 Oxidized [2Fe-2S] ferredoxin (R12424, EC 2.8.1.8). Catalysed by lipoyl synthase: Las (119589170).
3) Dihydrolipoylprotein => Enzyme N6-(dihydrolipoyl)lysine. Dihydrolipoylprotein + Lipoyl-carrier protein E2 <=> Glycine cleavage system H + Enzyme N6-(dihydrolipoyl)lysine (R12432, EC 2.3.1.204). Catalysed by lipoyltransferase 1: Lipt1 (119580269).

## Reaction sequence 7
1) L-Glutamate => gamma-L-Glutamyl-L-cysteine. ATP + L-Glutamate + L-Cysteine <=> ADP + Orthophosphate + gamma-L-Glutamyl-L-cysteine (R00894, EC 6.3.2.2). Catalysed by glutamate---cysteine ligase catalytic subunit: Gclc (119583498); glutamate---cysteine ligase regulatory subunit: Gclm (119584332).
2) gamma-L-Glutamyl-L-cysteine => Glutathione. ATP + gamma-L-Glutamyl-L-cysteine + Glycine <=> ADP + Orthophosphate + Glutathione (R00497, EC 6.3.2.3). Catalysed by glutathione synthase: 119589041.

## Reaction sequence 8 (genes listed for only part of it)
1) L-Tryptophan => L-Formylkynurenine. L-Tryptophan + Oxygen <=> L-Formylkynurenine (R00678, EC 1.13.11.11). Catalysed by tryptophan 2,3-dioxygenase: vermilion (119568843).
2) L-Formylkynurenine => L-Kynurenine. L-Formylkynurenine + H2O <=> Formate + L-Kynurenine (R01959, EC 3.5.1.9). Catalysed by arylformamidase: 119588476, 119588478.
3) L-Kynurenine => 3-Hydroxy-L-kynurenine. L-Kynurenine + Oxygen + NADPH + H+ <=> 3-Hydroxy-L-kynurenine + NADP+ + H2O (R01960, EC 1.14.13.9). Catalysed by kynurenine 3-monooxygenase: cn (119590172).
4) 3-Hydroxy-L-kynurenine => 3-Hydroxyanthranilate. 3-Hydroxy-L-kynurenine + H2O <=> 3-Hydroxyanthranilate + L-Alanine (R02668, EC 3.7.1.3). Catalysed by kynureninase: 119575144, 119593621.
5) 3-Hydroxyanthranilate => 2-Amino-3-carboxymuconate semialdehyde. 3-Hydroxyanthranilate + Oxygen <=> 2-Amino-3-carboxymuconate semialdehyde (R02665, EC 1.13.11.6). Catalysed by 3-hydroxyanthranilate 3,4-dioxygenase: 119573434.
6) 2-Amino-3-carboxymuconate semialdehyde => Quinolinate. Quinolinate + H2O <=> 2-Amino-3-carboxymuconate semialdehyde (R04293). Non-enzymatic.
7) Quinolinate => Nicotinate D-ribonucleotide. Reaction R03348. No gene is listed for this step.
8) Nicotinate D-ribonucleotide => Deamino-NAD+. ATP + Nicotinate D-ribonucleotide <=> Diphosphate + Deamino-NAD+ (R03005, EC 2.7.7.1, 2.7.7.18). Catalysed by nicotinamide mononucleotide adenylyltransferase: Nmnat (119578790).
9) Deamino-NAD+ => NAD+. ATP + Deamino-NAD+ + L-Glutamine + H2O <=> AMP + Diphosphate + NAD+ + L-Glutamate (R00257, EC 6.3.5.1). Catalysed by NAD+ synthase (glutamine-hydrolysing): 119568188, Nadsyn (119582566).

## Reaction sequence 9 (genes listed for only part of it)
1) 4-Hydroxybenzoate + all-trans-Polyprenyl diphosphate => 4-Hydroxy-3-polyprenylbenzoate. all-trans-Polyprenyl diphosphate + 4-Hydroxybenzoate <=> 4-Hydroxy-3-polyprenylbenzoate + Diphosphate (R05000, EC 2.5.1.39). Catalysed by 4-hydroxybenzoate polyprenyltransferase: Coq2 (119589971).
2) 4-Hydroxy-3-polyprenylbenzoate => 3,4-Dihydroxy-5-polyprenylbenzoate. Reaction R08770. No gene is listed for this step.
3) 3,4-Dihydroxy-5-polyprenylbenzoate => 3-Methoxy-4-hydroxy-5-polyprenylbenzoate. 3,4-Dihydroxy-5-polyprenylbenzoate + S-Adenosyl-L-methionine <=> 3-Methoxy-4-hydroxy-5-polyprenylbenzoate + S-Adenosyl-L-homocysteine (R08771, EC 2.1.1.114). Catalysed by polyprenyldihydroxybenzoate methyltransferase / 3-demethylubiquinol 3-O-methyltransferase: 119574623.
4) 3-Methoxy-4-hydroxy-5-polyprenylbenzoate => 2-Polyprenyl-6-methoxyphenol. 3-Methoxy-4-hydroxy-5-polyprenylbenzoate <=> 2-Polyprenyl-6-methoxyphenol + CO2 (R08772, EC 4.1.1.130). Catalysed by 4-hydroxy-3-methoxy-5-polyprenylbenzoate decarboxylase: Coq4 (119594690).
5) 2-Polyprenyl-6-methoxyphenol => 2-Methoxy-6-all-trans-polyprenyl-1,4-benzoquinol. Reaction R13426. No gene is listed for this step.
6) 2-Methoxy-6-all-trans-polyprenyl-1,4-benzoquinol => 5-Methoxy-2-methyl-3-(all-trans-polyprenyl)benzene-1,4-diol. S-Adenosyl-L-methionine + 2-Methoxy-6-all-trans-polyprenyl-1,4-benzoquinol <=> S-Adenosyl-L-homocysteine + 5-Methoxy-2-methyl-3-(all-trans-polyprenyl)benzene-1,4-diol (R09737, EC 2.1.1.201). Catalysed by 2-methoxy-6-polyprenyl-1,4-benzoquinol methylase: Coq5 (119579068).
7) 5-Methoxy-2-methyl-3-(all-trans-polyprenyl)benzene-1,4-diol => 2-Polyprenyl-3-methyl-6-methoxy-1,4-benzoquinone. Reaction R13456. No gene is listed for this step.
8) 2-Polyprenyl-3-methyl-6-methoxy-1,4-benzoquinone => 2-Polyprenyl-3-methyl-5-hydroxy-6-methoxy-1,4-benzoquinone. 2-Polyprenyl-3-methyl-6-methoxy-1,4-benzoquinone + NADH + Oxygen <=> 2-Polyprenyl-3-methyl-5-hydroxy-6-methoxy-1,4-benzoquinone + NAD+ + H2O (R13408, EC 1.14.13.253). Catalysed by 3-demethoxyubiquinone 3-hydroxylase (NADH): Coq7 (119599466).
9) 2-Polyprenyl-3-methyl-5-hydroxy-6-methoxy-1,4-benzoquinone => Ubiquinone. 2-Polyprenyl-3-methyl-5-hydroxy-6-methoxy-1,4-benzoquinone + S-Adenosyl-L-methionine <=> Ubiquinone + S-Adenosyl-L-homocysteine (R08781, EC 2.1.1.64). Catalysed by polyprenyldihydroxybenzoate methyltransferase / 3-demethylubiquinol 3-O-methyltransferase: 119574623.

## Reaction sequence 10 (genes listed for only part of it)
1) D-Glucose 1-phosphate => UDP-glucose. UTP + D-Glucose 1-phosphate <=> Diphosphate + UDP-glucose (R00289, EC 2.7.7.9). Catalysed by UTP--glucose-1-phosphate uridylyltransferase: 119573361, 119583827.
2) UDP-glucose => UDP-glucuronate. UDP-glucose + H2O + 2 NAD+ <=> UDP-glucuronate + 2 NADH + 2 H+ (R00286, EC 1.1.1.22). Catalysed by UDPglucose 6-dehydrogenase: sgl (119583529).
3) UDP-glucuronate => beta-D-Glucuronoside. UDP-glucuronate + ROH <=> UDP + beta-D-Glucuronoside (R01383, EC 2.4.1.17). Catalysed by glucuronosyltransferase: 119581160, 119587935, 119593485.
4) beta-D-Glucuronoside => D-Glucuronate. H2O + beta-D-Glucuronoside <=> D-Glucuronate + Alcohol (R01478, EC 3.2.1.31). Catalysed by beta-glucuronidase: 119579014, 119579030.
5) D-Glucuronate => L-Gulonate. L-Gulonate + NADP+ <=> D-Glucuronate + NADPH + H+ (R01481, EC 1.1.1.2). Catalysed by alcohol dehydrogenase (NADP+): 119572502, 119578747, 119578748, 119578749, 119589367, 119598596, 119598597.
6) L-Gulonate => L-Gulono-1,4-lactone. L-Gulono-1,4-lactone + H2O <=> L-Gulonate (R02933, EC 3.1.1.17). Catalysed by gluconolactonase: 119588682.
7) L-Gulono-1,4-lactone => Ascorbate. Reaction R03184 then R00647 or R10053. No gene is listed for this step.

## Reaction sequence 11 (genes listed for only part of it)
1) L-Glutamyl-tRNA(Glu) => (S)-4-Amino-5-oxopentanoate. Reaction R04109. No gene is listed for this step.
2) (S)-4-Amino-5-oxopentanoate => 5-Aminolevulinate. Reaction R02272. No gene is listed for this step.
3) 5-Aminolevulinate => Porphobilinogen. Reaction R00036 (119596094), as in step 2 of reaction sequence 1.
4) Porphobilinogen => Hydroxymethylbilane. Reaction R00084 (l(3)02640), as in step 3 of reaction sequence 1.
5) Hydroxymethylbilane => Uroporphyrinogen III. Reaction R03165 (119585099), as in step 4 of reaction sequence 1.
6) Uroporphyrinogen III => Coproporphyrinogen III. Reaction R03197 (Urod), as in step 5 of reaction sequence 1.
7) Coproporphyrinogen III => Coproporphyrin III. Coproporphyrinogen III + 3 Oxygen <=> Coproporphyrin III + 3 Hydrogen peroxide (R04178, EC 1.3.3.15). Catalysed by protoporphyrinogen/coproporphyrinogen III oxidase: Ppox.
8) Coproporphyrin III => Fe-coproporphyrin III. Fe-coproporphyrin III + 2 H+ <=> Coproporphyrin III + Fe2+ (R11329, EC 4.99.1.9). Catalysed by protoporphyrin/coproporphyrin ferrochelatase: FeCH.
9) Fe-coproporphyrin III => Heme. Reaction R11522. No gene is listed for this step.

## Reaction sequence 12 (genes listed for only part of it)
1) IMP => N6-(1,2-Dicarboxyethyl)-AMP. GTP + IMP + L-Aspartate <=> GDP + Orthophosphate + N6-(1,2-Dicarboxyethyl)-AMP (R01135, EC 6.3.4.4). Catalysed by adenylosuccinate synthase: Adss (119594391).
2) N6-(1,2-Dicarboxyethyl)-AMP => AMP. Reaction R01083. No gene is listed for this step.
3) AMP => ADP. ATP + AMP <=> 2 ADP (R00127, EC 2.7.4.3). Catalysed by adenylate kinase: Ak2 (119573094), 119583463, 119583465; adenylate kinase: Ak6 (119576296). Alternatively: Nucleoside triphosphate + AMP <=> NDP + ADP (R00333, EC 2.7.4.10). Catalysed by nucleoside-triphosphate--adenylate kinase: Ak3 (119570881).
4) ADP => ATP. ATP + NDP <=> ADP + Nucleoside triphosphate (R00331, EC 2.7.4.6). Catalysed by nucleoside-diphosphate kinase: nmdyn-D7, 119591957.

## Reaction sequence 13 (genes listed for only part of it)
1) L-Aspartate => Iminoaspartate. L-Aspartate + NAD+ <=> Iminoaspartate + NADH + H+ (R07410, EC 1.4.1.21). Catalysed by aspartate dehydrogenase: 119593508. Alternatively: L-Aspartate + NADP+ <=> Iminoaspartate + NADPH + H+ (R07407, EC 1.4.1.21). Catalysed by aspartate dehydrogenase: 119593508.
2) Iminoaspartate => Quinolinate. Reaction R04292. No gene is listed for this step.
3) Quinolinate => Nicotinate D-ribonucleotide. Reaction R03348. No gene is listed for this step.
4) Nicotinate D-ribonucleotide => Deamino-NAD+. Reaction R03005 (Nmnat), as in step 8 of reaction sequence 8.
5) Deamino-NAD+ => NAD+. Reaction R00257 (119568188, Nadsyn), as in step 9 of reaction sequence 8.

## Reaction sequence 14
1) Octanoyl-[acp] => [Lipoyl-carrier protein E2]-N6-octanoyl-L-lysine. Octanoyl-[acp] + Lipoyl-carrier protein E2 <=> [Lipoyl-carrier protein E2]-N6-octanoyl-L-lysine + Acyl-carrier protein (R12427, EC 2.3.1.181). Catalysed by lipoyltransferase 1: Lipt1.
2) [Lipoyl-carrier protein E2]-N6-octanoyl-L-lysine => Enzyme N6-(dihydrolipoyl)lysine. [Lipoyl-carrier protein E2]-N6-octanoyl-L-lysine + [Fe-S] cluster scaffold protein carrying a [4Fe-4S]2+ cluster + 2 S-Adenosyl-L-methionine + 2 Reduced [2Fe-2S] ferredoxin + 8 H+ <=> Enzyme N6-(dihydrolipoyl)lysine + [Fe-S] cluster scaffold protein + 2 Hydrogen sulfide + 4 Fe2+ + 2 L-Methionine + 2 5'-Deoxyadenosine + 2 Oxidized [2Fe-2S] ferredoxin (R12423, EC 2.8.1.8). Catalysed by lipoyl synthase: Las.
3) From the substrate of step 1: Octanoyl-[acp] => [Glycine cleavage system H]-N6-octanoyl-L-lysine. Reaction R12428 (Lipt2), as in step 1 of reaction sequence 6.
4) [Glycine cleavage system H]-N6-octanoyl-L-lysine => Dihydrolipoylprotein. Reaction R12424 (Las), as in step 2 of reaction sequence 6.

## Further reactions
* L-Glutamate => L-Glutamyl-tRNA(Glu). tRNA(Glu) + L-Glutamate + ATP <=> L-Glutamyl-tRNA(Glu) + Diphosphate + AMP (R05578, EC 6.1.1.17). Catalysed by glutamyl-tRNA synthetase: GluRS-m (119587859); bifunctional glutamyl/prolyl-tRNA synthetase: GluProRS (119578814).
* Malonyl-[acp] methyl ester => 3-Ketoglutaryl-[acp] methyl ester. Malonyl-[acp] methyl ester + Malonyl-[acyl-carrier protein] <=> 3-Ketoglutaryl-[acp] methyl ester + CO2 + Acyl-carrier protein (R10115, EC 2.3.1.179). Catalysed by 3-oxoacyl-[acyl-carrier-protein] synthase II: 119590621.
* Glutaryl-[acp] methyl ester => 3-Ketopimeloyl-[acp] methyl ester. Glutaryl-[acp] methyl ester + Malonyl-[acyl-carrier protein] <=> 3-Ketopimeloyl-[acp] methyl ester + CO2 + Acyl-carrier protein (R10119, EC 2.3.1.179). Catalysed by 3-oxoacyl-[acyl-carrier-protein] synthase II: 119590621.
* Riboflavin => FMN. ATP + Riboflavin <=> ADP + FMN (R00549, EC 2.7.1.26). Catalysed by riboflavin kinase: Rfk (119591394).
* FMN => FAD. ATP + FMN <=> Diphosphate + FAD (R00161, EC 2.7.7.2). Catalysed by FAD synthetase: 119575273, 119592637.
* 5-Methoxy-2-methyl-3-(all-trans-polyprenyl)benzene-1,4-diol => 3-Demethylubiquinol. 5-Methoxy-2-methyl-3-(all-trans-polyprenyl)benzene-1,4-diol + Reduced acceptor + Oxygen <=> 3-Demethylubiquinol + Acceptor + H2O (R12067, EC 1.14.99.60). Catalysed by 3-demethoxyubiquinol 3-hydroxylase: Coq7.
* Cob(II)yrinate a,c diamide => Adenosyl cobyrinate a,c diamide. 2 ATP + 2 Cob(II)yrinate a,c diamide + [Reduced NADPH---hemoprotein reductase] <=> 2 Triphosphate + 2 Adenosyl cobyrinate a,c diamide + [Oxidized NADPH---hemoprotein reductase] (R12184, EC 2.5.1.17). Catalysed by cob(I)alamin adenosyltransferase: 119585008.
* D-Fructose 6-phosphate => D-Mannose 6-phosphate. D-Mannose 6-phosphate <=> D-Fructose 6-phosphate (R00772, EC 5.3.1.8). Catalysed by mannose-6-phosphate isomerase: 119592173, 119592177.
* D-Mannose 6-phosphate <=> D-Mannose 1-phosphate (R01818, EC 5.4.2.8). Catalysed by phosphomannomutase: Pmm2 (119592229).
* D-Mannose 1-phosphate => GDP-mannose. GTP + D-Mannose 1-phosphate <=> Diphosphate + GDP-mannose (R00885, EC 2.7.7.13). Catalysed by mannose-1-phosphate guanylyltransferase: Gmppa (119580965), Gmppb (119584398).
* Dihydropteroate => Dihydrofolate. ATP + Dihydropteroate + L-Glutamate <=> ADP + Orthophosphate + Dihydrofolate (R02237, EC 6.3.2.17). Catalysed by folylpolyglutamate synthase: 119573069.
* Dihydrofolate <=> Tetrahydrofolate. Tetrahydrofolate + NAD+ <=> Dihydrofolate + NADH + H+ (R00936, EC 1.5.1.3). Catalysed by dihydrofolate reductase: Dhfr (119581857).
* Dihydrofolate <=> Tetrahydrofolate. Tetrahydrofolate + NADP+ <=> Dihydrofolate + NADPH + H+ (R00939, EC 1.5.1.3). Catalysed by dihydrofolate reductase: Dhfr.
* 2-Oxo-3-hydroxy-4-phosphobutanoate <=> O-Phospho-4-hydroxy-L-threonine. O-Phospho-4-hydroxy-L-threonine + 2-Oxoglutarate <=> 2-Oxo-3-hydroxy-4-phosphobutanoate + L-Glutamate (R05085, EC 2.6.1.52). Catalysed by phosphoserine aminotransferase: 119599182.
* Pyridoxine phosphate => Pyridoxal phosphate. Pyridoxine phosphate + Oxygen <=> Hydrogen peroxide + Pyridoxal phosphate (R00278, EC 1.4.3.5). Catalysed by pyridoxamine 5'-phosphate oxidase: 119576135.
* Thiamin monophosphate => Thiamine. Thiamin monophosphate + H2O <=> Thiamine + Orthophosphate (R02135, EC 3.1.3.1). Catalysed by alkaline phosphatase: 119569629, 119569678, 119570267, 119583480, 119585722, 119585807, 119585949, 119589253, 119592551.
* Thiamine => Thiamin diphosphate. ATP + Thiamine <=> AMP + Thiamin diphosphate (R00619, EC 2.7.6.2). Catalysed by thiamine pyrophosphokinase: 119578888.
* L-Glutamine => Carbamoyl phosphate. 2 ATP + L-Glutamine + HCO3- + H2O <=> 2 ADP + Orthophosphate + L-Glutamate + Carbamoyl phosphate (R00575, EC 6.3.5.5). Catalysed by carbamoyl-phosphate synthase / aspartate carbamoyltransferase / dihydroorotase: 119580557.
* Carbamoyl phosphate => N-Carbamoyl-L-aspartate. Carbamoyl phosphate + L-Aspartate <=> Orthophosphate + N-Carbamoyl-L-aspartate (R01397, EC 2.1.3.2). Catalysed by carbamoyl-phosphate synthase / aspartate carbamoyltransferase / dihydroorotase: 119580557.
* N-Carbamoyl-L-aspartate => (S)-Dihydroorotate. (S)-Dihydroorotate + H2O <=> N-Carbamoyl-L-aspartate (R01993, EC 3.5.2.3). Catalysed by carbamoyl-phosphate synthase / aspartate carbamoyltransferase / dihydroorotase: 119580557.
* Orotate + 5-Phospho-alpha-D-ribose 1-diphosphate => Orotidine 5'-phosphate. Orotidine 5'-phosphate + Diphosphate <=> Orotate + 5-Phospho-alpha-D-ribose 1-diphosphate (R01870, EC 2.4.2.10). Catalysed by uridine monophosphate synthetase: r-l (119591246).
* Orotidine 5'-phosphate => UMP. Orotidine 5'-phosphate <=> UMP + CO2 (R00965, EC 4.1.1.23). Catalysed by uridine monophosphate synthetase: r-l.
* L-Valine <=> 3-Methyl-2-oxobutanoic acid. L-Valine + 2-Oxoglutarate <=> 3-Methyl-2-oxobutanoic acid + L-Glutamate (R01214, EC 2.6.1.42). Catalysed by branched-chain amino acid aminotransferase: Bcat (119583848).
* 3-Aminopropanal => beta-Alanine. 3-Aminopropanal + NAD+ + H2O <=> beta-Alanine + NADH + H+ (R00904, EC 1.2.1.3). Catalysed by aldehyde dehydrogenase (NAD+): 119571262, 119576046, Aldh (119580967), 119584421.
* 7,8-Dihydroneopterin 3'-triphosphate => 7,8-Dihydroneopterin. 7,8-Dihydroneopterin 3'-triphosphate + 3 H2O <=> 7,8-Dihydroneopterin + 3 Orthophosphate (R04620, EC 3.1.3.1). Catalysed by alkaline phosphatase: 119569629, 119569678, 119570267, 119583480, 119585722, 119585807, 119585949, 119589253, 119592551.
* Phylloquinol => Vitamin K1 epoxide. Gla protein + Vitamin K1 epoxide + H2O <=> Gla protein precursor + Phylloquinol + CO2 + Oxygen (R05144, EC 4.1.1.90). Catalysed by vitamin K-dependent gamma-carboxylase: 119582084.
* Vitamin K1 epoxide => Phylloquinone. Phylloquinone + Oxidized dithiothreitol + H2O <=> Vitamin K1 epoxide + Dithiothreitol (R03511, EC 1.17.4.4). Catalysed by vitamin-K-epoxide reductase (warfarin-sensitive): Vkor (119577042).
* Heme => Heme O. Heme + H2O + trans,trans-Farnesyl diphosphate <=> Heme O + Diphosphate (R07411, EC 2.5.1.141). Catalysed by heme o synthase: Cox10 (119574665).
* Heme O => Heme A. Heme O + H2O + 2 Acceptor <=> Heme A + 2 Reduced acceptor (R07412, EC 1.17.99.9). Catalysed by heme a synthase: 119594590.
* GTP => 7,8-Dihydroneopterin 3'-triphosphate. GTP + H2O <=> 7,8-Dihydroneopterin 3'-triphosphate + Formate (R00424, EC 3.5.4.16). Catalysed by GTP cyclohydrolase IA: 119593266, 119593497.
* 7,8-Dihydroneopterin 3'-triphosphate => 6-Pyruvoyltetrahydropterin. 7,8-Dihydroneopterin 3'-triphosphate <=> 6-Pyruvoyltetrahydropterin + Triphosphate (R04286, EC 4.2.3.12). Catalysed by 6-pyruvoyltetrahydropterin/6-carboxytetrahydropterin synthase: purple (119584511).
* 6-Pyruvoyltetrahydropterin => Tetrahydrobiopterin. Tetrahydrobiopterin + 2 NADP+ <=> 6-Pyruvoyltetrahydropterin + 2 NADPH + 2 H+ (R08208, EC 1.1.1.153). Catalysed by sepiapterin reductase: 119591530.
* Menaquinol => 2,3-Epoxymenaquinone. 2,3-Epoxymenaquinone + Gla protein + H2O <=> Menaquinol + Gla protein precursor + CO2 + Oxygen (R09991, EC 4.1.1.90). Catalysed by vitamin K-dependent gamma-carboxylase: 119582084.
* 2,3-Epoxymenaquinone => Menaquinone. 2,3-Epoxymenaquinone + Dithiothreitol <=> Menaquinone + Oxidized dithiothreitol + H2O (R09992, EC 1.17.4.4). Catalysed by vitamin-K-epoxide reductase (warfarin-sensitive): Vkor.
* NAD+ => NADP+. ATP + NAD+ <=> ADP + NADP+ (R00104, EC 2.7.1.23). Catalysed by NAD+ kinase: Nadk2 (119575047), 119585593.
* Dihydrofolate <=> Folate. Dihydrofolate + NAD+ <=> Folate + NADH + H+ (R02235, EC 1.5.1.3). Catalysed by dihydrofolate reductase: Dhfr.
* Folate => Tetrahydrofolate. Tetrahydrofolate + 2 NAD+ <=> Folate + 2 NADH + 2 H+ (R00937, EC 1.5.1.3). Catalysed by dihydrofolate reductase: Dhfr.
* Tetrahydrofolate <=> THF-L-glutamate. ATP + Tetrahydrofolate + L-Glutamate <=> ADP + Orthophosphate + THF-L-glutamate (R00942, EC 6.3.2.17). Catalysed by folylpolyglutamate synthase: 119573069.
* Folate => Tetrahydrofolate. Tetrahydrofolate + 2 NADP+ <=> Folate + 2 NADPH + 2 H+ (R00940, EC 1.5.1.3). Catalysed by dihydrofolate reductase: Dhfr.
* Dihydrofolate <=> Folate. Dihydrofolate + NADP+ <=> Folate + NADPH + H+ (R02236, EC 1.5.1.3). Catalysed by dihydrofolate reductase: Dhfr.
* beta-Carotene => Retinal. beta-Carotene + Oxygen <=> 2 Retinal (R00032, EC 1.13.11.63). Catalysed by beta-carotene 15,15'-dioxygenase: 119591004.
* Pyridoxal <=> Pyridoxal phosphate. Pyridoxal phosphate + H2O <=> Pyridoxal + Orthophosphate (R00173, EC 3.1.3.74). Catalysed by pyridoxal phosphate phosphatase PHOSPHO2: 119594768.
* Pyridoxal <=> Pyridoxal phosphate. ATP + Pyridoxal <=> ADP + Pyridoxal phosphate (R00174, EC 2.7.1.35). Catalysed by pyridoxine kinase: 119592478.
* L-Methionine => S-Adenosyl-L-methionine. Orthophosphate + Diphosphate + S-Adenosyl-L-methionine <=> ATP + L-Methionine + H2O (R00177, EC 2.5.1.6). Catalysed by S-adenosylmethionine synthetase: 119579076, 119596460, 119596462.
* Cob(I)alamin => Cobamide coenzyme. ATP + Cob(I)alamin <=> Triphosphate + Cobamide coenzyme (R01492, EC 2.5.1.17). Catalysed by cob(I)alamin adenosyltransferase: 119585008.
* Pyridoxine <=> Pyridoxine phosphate. ATP + Pyridoxine <=> ADP + Pyridoxine phosphate (R01909, EC 2.7.1.35). Catalysed by pyridoxine kinase: 119592478.
* Pyridoxine <=> Pyridoxine phosphate. Pyridoxine + Orthophosphate <=> Pyridoxine phosphate + H2O (R01911, EC 3.1.3.74). Catalysed by pyridoxal phosphate phosphatase PHOSPHO2: 119594768.
* Retinol <=> Retinal. Retinol + NAD+ <=> Retinal + NADH + H+ (R02124, EC 1.1.1.105). Catalysed by all-trans-retinol dehydrogenase (NAD+): 119578351, 119581900, 119595782, 119595873, 119597933.
* 3-(4-Hydroxyphenyl)pyruvate => Homogentisate. 3-(4-Hydroxyphenyl)pyruvate + Oxygen <=> Homogentisate + CO2 (R02521, EC 1.13.11.27). Catalysed by 4-hydroxyphenylpyruvate dioxygenase: 119594129.
* L-Cysteine => [Enzyme]-S-sulfanylcysteine. [Enzyme]-cysteine + L-Cysteine <=> [Enzyme]-S-sulfanylcysteine + L-Alanine (R07460, EC 2.8.1.7). Catalysed by cysteine desulfurase: Nfs1 (119572194).
* Retinol <=> Retinal. Retinol + NADP+ <=> Retinal + NADPH + H+ (R08379, EC 1.1.1.300). Catalysed by retinol dehydrogenase 12: 119576707, 119578973, 119594599.
* 7,8-Dihydrobiopterin => Tetrahydrobiopterin. Tetrahydrobiopterin + NADP+ <=> 7,8-Dihydrobiopterin + NADPH + H+ (R11765, EC 1.5.1.3). Catalysed by dihydrofolate reductase: Dhfr.
* THF-polyglutamate <=> THF-polyglutamate. ATP + THF-polyglutamate(n) + L-Glutamate <=> ADP + Orthophosphate + THF-polyglutamate(n+1) (R04241, EC 6.3.2.17). Catalysed by folylpolyglutamate synthase: 119573069.
* THF-polyglutamate => Tetrahydrofolate. THF-polyglutamate + (n-1) H2O <=> Tetrahydrofolate + (n-1) L-Glutamate (R04242, EC 3.4.19.9). Catalysed by gamma-glutamyl hydrolase: 119577125, 119586071.

Name of this pathway: Biosynthesis of cofactors - Penaeus monodon (black tiger shrimp)
KEGG pathway pmoo01240
Class: Pathway map

## Modules complete in this genome
* Pyrimidine ribonucleotide biosynthesis, UMP => UDP/UTP,CDP/CTP (M00052)
* C1-unit interconversion, eukaryotes (M00141)
* Glutathione biosynthesis, glutamate => glutathione (M00118)
* Coenzyme A biosynthesis, pantothenate => CoA (M00120)
* Heme biosynthesis, animals and fungi, glycine => heme (M00868)
* Tetrahydrobiopterin biosynthesis, GTP => BH4 (M00842)
* Lipoic acid biosynthesis, eukaryotes, octanoyl-ACP => dihydrolipoyl-H (M00882)
* Lipoic acid biosynthesis, animals and bacteria, octanoyl-ACP => dihydrolipoyl-H => dihydrolipoyl-E2 (M00883)
* Molybdenum cofactor biosynthesis, GTP => molybdenum cofactor (M00880)
